Pathway: Biosynthesis of amino acids - Candidatus Nasuia deltocephalinicola
KEGG pathway ndl01230
Organism: Candidatus Nasuia deltocephalinicola (Prokaryotes > Bacteria > Betaproteobacteria > Nasuia)
Projected from a reference pathway through KEGG orthologs, so not all of it need apply to this organism.
Only part of this genome's gene assignments is listed here.
Class: Pathway map

This map presents a modular architecture of the biosynthesis pathways of twenty amino acids, which may be viewed as consisting of the core part and its extensions. The core part is the KEGG module for conversion of three-carbon compounds from glyceraldehyde-3P to pyruvate, together with the pathways around serine and glycine. This KEGG module is the most conserved one in the KEGG MODULE database and is found in almost all the completely sequenced genomes. The extensions are the pathways containing the reaction modules RM001, RM033, RM032, and RM002 for biosynthesis of branched-chain amino acids (left) and basic amino acids (bottom), and the pathways for biosynthesis of histidine and aromatic amino acids (top right). It is interesting to note that the so-called essential amino acids that cannot be synthesized in human and other organisms generally appear in these extensions. Furthermore, the bottom extension of basic amino acids appears to be most divergent containing multiple pathways for lysine biosynthesis and multiple gene sets for arginine biosynthesis.

## Histidine biosynthesis, PRPP => histidine (module M00026, partly present)
Step 1: 5-Phospho-alpha-D-ribose 1-diphosphate => 1-(5-Phospho-D-ribosyl)-ATP. 1-(5-Phospho-D-ribosyl)-ATP + Diphosphate <=> ATP + 5-Phospho-alpha-D-ribose 1-diphosphate (R01071, EC 2.4.2.17). Catalysed by ATP phosphoribosyltransferase: hisG (NASALF_001).
Step 2: 1-(5-Phospho-D-ribosyl)-ATP => Phosphoribosyl-AMP. Reaction R04035.
Step 3: Phosphoribosyl-AMP => 5-(5-Phospho-D-ribosylaminoformimino)-1-(5-phosphoribosyl)-imidazole-4-carboxamide. Phosphoribosyl-AMP + H2O <=> 5-(5-Phospho-D-ribosylaminoformimino)-1-(5-phosphoribosyl)-imidazole-4-carboxamide (R04037, EC 3.5.4.19). Catalysed by phosphoribosyl-AMP cyclohydrolase: hisI (NASALF_007).
Step 4: 5-(5-Phospho-D-ribosylaminoformimino)-1-(5-phosphoribosyl)-imidazole-4-carboxamide <=> N-(5'-Phospho-D-1'-ribulosylformimino)-5-amino-1-(5''-phospho-D-ribosyl)-4-imidazolecarboxamide (R04640, EC 5.3.1.16). Catalysed by phosphoribosylformimino-5-aminoimidazole carboxamide ribotide isomerase: hisA (NASALF_005).
Step 5: N-(5'-Phospho-D-1'-ribulosylformimino)-5-amino-1-(5''-phospho-D-ribosyl)-4-imidazolecarboxamide => D-erythro-1-(Imidazol-4-yl)glycerol 3-phosphate. N-(5'-Phospho-D-1'-ribulosylformimino)-5-amino-1-(5''-phospho-D-ribosyl)-4-imidazolecarboxamide + L-Glutamine <=> D-erythro-1-(Imidazol-4-yl)glycerol 3-phosphate + 1-(5'-Phosphoribosyl)-5-amino-4-imidazolecarboxamide + L-Glutamate (R04558, EC 4.3.2.10). Catalysed by imidazole glycerol-phosphate synthase subunit HisF: hisF (NASALF_006); imidazole glycerol-phosphate synthase subunit HisH: hisH (NASALF_004).
Step 6: D-erythro-1-(Imidazol-4-yl)glycerol 3-phosphate => 3-(Imidazol-4-yl)-2-oxopropyl phosphate. D-erythro-1-(Imidazol-4-yl)glycerol 3-phosphate <=> 3-(Imidazol-4-yl)-2-oxopropyl phosphate + H2O (R03457, EC 4.2.1.19). Catalysed by imidazoleglycerol-phosphate dehydratase: hisB (NASALF_003).
Step 7: 3-(Imidazol-4-yl)-2-oxopropyl phosphate => L-Histidinol phosphate. L-Histidinol phosphate + 2-Oxoglutarate <=> 3-(Imidazol-4-yl)-2-oxopropyl phosphate + L-Glutamate (R03243, EC 2.6.1.9). Catalysed by histidinol-phosphate aminotransferase: hisC (NASALF_120).
Step 8: L-Histidinol phosphate => L-Histidinol. Reaction R03013.
Step 9: L-Histidinol => L-Histidinal. L-Histidinol + NAD+ <=> L-Histidinal + NADH + H+ (R03012, EC 1.1.1.23). Catalysed by histidinol dehydrogenase: hisD (NASALF_002).
Step 10: L-Histidinal => L-Histidine. L-Histidinal + H2O + NAD+ <=> L-Histidine + NADH + H+ (R01163, EC 1.1.1.23). Catalysed by histidinol dehydrogenase: hisD.

## Further reactions
* L-Homocysteine => L-Methionine. 5-Methyltetrahydropteroyltri-L-glutamate + L-Homocysteine <=> Tetrahydropteroyltri-L-glutamate + L-Methionine (R04405, EC 2.1.1.14). Catalysed by 5-methyltetrahydropteroyltriglutamate--homocysteine methyltransferase: metE (NASALF_081).
* 3-Phospho-D-glycerate <=> 2-Phospho-D-glycerate. 2-Phospho-D-glycerate <=> 3-Phospho-D-glycerate (R01518, EC 5.4.2.11). Catalysed by 2,3-bisphosphoglycerate-dependent phosphoglycerate mutase: gpmA (NASALF_057).
* Phenylpyruvate => L-Phenylalanine. L-Phenylalanine + 2-Oxoglutarate <=> Phenylpyruvate + L-Glutamate (R00694, EC 2.6.1.9). Catalysed by histidinol-phosphate aminotransferase: hisC.
* 3-(4-Hydroxyphenyl)pyruvate => L-Tyrosine. L-Tyrosine + 2-Oxoglutarate <=> 3-(4-Hydroxyphenyl)pyruvate + L-Glutamate (R00734, EC 2.6.1.9). Catalysed by histidinol-phosphate aminotransferase: hisC.
* L-Histidinol => L-Histidine. L-Histidinol + 2 NAD+ + H2O <=> L-Histidine + 2 NADH + 2 H+ (R01158, EC 1.1.1.23). Catalysed by histidinol dehydrogenase: hisD.
